AGORA 1.03 Clostridium sp. L2-50: Butanoate metabolism
Organism: Clostridium sp. L2-50
8 reactions and 4 genes.

1. acyl-CoA dehydrogenase (butanoyl-CoA) (ACOAD1i)
   crotonoyl-CoA(4-) + proton + Nicotinamide adenine dinucleotide - reduced -> Butanoyl-CoA + Nicotinamide adenine dinucleotide  (cytosol)
   Genes: 411489.7.peg.667

2. Butyryl-CoA:acetate CoA-transferase (BTCOAACCOAT)
   acetate + Butanoyl-CoA -> Acetyl-CoA + butyrate  (cytosol)

3. Butyrate kinase, reversible (BUTKr), EC 2.7.2.7
   ATP + butyrate <-> ADP + Butanoyl phosphate  (cytosol)
   Genes: 411489.7.peg.592

4. Phosphate butyryltransferase (EC 2.3.1.19) (PBUTT)
   Butanoyl-CoA + hydrogenphosphate <-> Butanoyl phosphate + Coenzyme A  (cytosol)
   Genes: 411489.7.peg.591

5. Conversion of crotonoyl-CoA to butyryl-CoA by Bcd-Etf complex (BTCOADH)
   crotonoyl-CoA(4-) + Oxidized ferredoxin + 2 proton + 2 Nicotinamide adenine dinucleotide - reduced <-> Butanoyl-CoA + Reduced ferredoxin + 2 Nicotinamide adenine dinucleotide  (cytosol)

6. Ferredoxin:NAD oxidoreductase, generating a proton motive force (FDNADOX_H)
   Reduced ferredoxin [cytosol] + Nicotinamide adenine dinucleotide [cytosol] <-> Oxidized ferredoxin [cytosol] + proton [extracellular space] + Nicotinamide adenine dinucleotide - reduced [cytosol]

7. acetoacetyl-CoA reductase reversible (PHPB2i)
   Acetoacetyl-CoA + proton + Nicotinamide adenine dinucleotide phosphate - reduced -> (S)-3-hydroxybutanoyl-CoA(4-) + Nicotinamide adenine dinucleotide phosphate  (cytosol)
   Genes: 411489.7.peg.666

8. (S)-3-Hydroxybutanoyl-coa[c] 3-epimerase (3HBCOAE)
   (S)-3-hydroxybutanoyl-CoA(4-) <-> (R)-3-hydroxybutanoyl-CoA(4-)  (cytosol)